Transport in Clostridium innocuum 2959
Subsystem of EMBL GEMs Clostridium innocuum 2959, a genome-scale metabolic model of Clostridium innocuum 2959. It holds 71 reactions and 85 genes.
The model file names no subsystems; reactions are grouped by the subsystem or pathway that their identifiers have in BiGG, VMH, KEGG or MetaCyc, so a group may be only a fragment of its pathway.

1. 2  hydroxymethyl phenol transport inout via proton symport (2HXMPt6)
   H+ [extracellular space] + 2 Hydroxymethyl phenol [extracellular space] <-> H+ [cytosol] + 2 Hydroxymethyl phenol [cytosol]

2. 2 Phosphoglycolate transport inout via proton symport (2PGLYCt6)
   H+ [extracellular space] + 2-Phosphoglycolate [extracellular space] <-> 2-Phosphoglycolate [cytosol] + H+ [cytosol]

3. 5 Methylthio D ribose transport inout via proton symport (5MTRt2)
   5-Methylthio-D-ribose [extracellular space] + H+ [extracellular space] <-> 5-Methylthio-D-ribose [cytosol] + H+ [cytosol]

4. 6 Phospho D gluconate transport inout via proton symport (6PGCt6)
   H+ [extracellular space] + 6-Phospho-D-gluconate [extracellular space] <-> 6-Phospho-D-gluconate [cytosol] + H+ [cytosol]

5. L arabinitol transport via passive diffusion (ABTt_1)
   L Arabinitol [extracellular space] <-> L Arabinitol [cytosol]

6. 4 aminobenzoate extracellular to cytosol (ABZtex)
   4-Aminobenzoate [extracellular space] <-> 4-Aminobenzoate [cytosol]

7. Adenosine transport in via proton symport (ADNt2)
   Adenosine [extracellular space] + H+ [extracellular space] -> Adenosine [cytosol] + H+ [cytosol]

8. L-alanine transport via ABC system (ALAabc)
   ATP [cytosol] + H2O [cytosol] + L-Alanine [extracellular space] -> ADP [cytosol] + L-Alanine [cytosol] + H+ [cytosol] + Phosphate [cytosol]
   Genes: WP_002607321.1 and WP_002607322.1 and WP_002607323.1 and WP_002607324.1 and WP_002607325.1

9. Arbutin transport via PEPPyr PTS (ARBTpts)
   Phosphoenolpyruvate [cytosol] + Arbutin [extracellular space] -> Arbutin 6-phosphate [cytosol] + Pyruvate [cytosol]
   Genes: WP_002606045.1 and WP_002607581.1 and WP_002608083.1

10. Calcium efflux  via ABC system (CA2abc1), EC 3.6.3, 3.6.3.8
   ATP [cytosol] + Calcium [cytosol] + H2O [cytosol] -> ADP [cytosol] + H+ [cytosol] + Phosphate [cytosol] + Calcium [extracellular space]
   Genes: WP_002608462.1

11. Cadmium transport out via ABC system (CD2abc1), EC 3.6.3.46
   ATP [cytosol] + Cadmium [cytosol] + H2O [cytosol] -> ADP [cytosol] + H+ [cytosol] + Phosphate [cytosol] + Cadmium [extracellular space]
   Genes: WP_002608170.1

12. Choline transport via ABC system (CHLabc)
   ATP [cytosol] + H2O [cytosol] + Choline [extracellular space] -> ADP [cytosol] + Choline [cytosol] + H+ [cytosol] + Phosphate [cytosol]
   Genes: WP_002606543.1 and WP_002611391.1

13. Choline sulfate transport in via ABC system (CHOLSabc_1)
   ATP [cytosol] + H2O [cytosol] + Choline sulfate [extracellular space] -> ADP [cytosol] + H+ [cytosol] + Phosphate [cytosol] + Choline sulfate [cytosol]

14. COAt
   CoA [extracellular space] <-> CoA [cytosol]

15. L-carnitine transport via ABC system (CRNabc)
   ATP [cytosol] + H2O [cytosol] + L-Carnitine [extracellular space] -> ADP [cytosol] + L-Carnitine [cytosol] + H+ [cytosol] + Phosphate [cytosol]
   Genes: WP_002606543.1 and WP_002611391.1

16. Copper export via ATPase (Cut1), EC 3.6.3.4
   ATP [cytosol] + Cu2+ [cytosol] + H2O [cytosol] -> ADP [cytosol] + H+ [cytosol] + Phosphate [cytosol] + Cu2+ [extracellular space]
   Genes: WP_002609528.1

17. D-alanine transport via proton symport (DALAt2r)
   D-Alanine [extracellular space] + H+ [extracellular space] <-> D-Alanine [cytosol] + H+ [cytosol]
   Genes: WP_002605865.1 or WP_002608166.1

18. Dipeptide transport via ABC system  cgly (DIPEPabc15)
   ATP [cytosol] + H2O [cytosol] + Cys-Gly [extracellular space] -> ADP [cytosol] + Cys-Gly [cytosol] + H+ [cytosol] + Phosphate [cytosol]
   Genes: WP_002607327.1 and WP_002607328.1 and WP_002607329.1 and WP_002607340.1

19. D-serine transport via proton symport (DSERt2)
   H+ [extracellular space] + D-Serine [extracellular space] <-> H+ [cytosol] + D-Serine [cytosol]
   Genes: WP_002608166.1

20. Iron (II) transport via ABC system (FE2abc)
   ATP [cytosol] + H2O [cytosol] + Fe2+ [extracellular space] -> ADP [cytosol] + Fe2+ [cytosol] + H+ [cytosol] + Phosphate [cytosol]
   Genes: WP_002608612.1 or WP_002609241.1 or WP_002610452.1 or (WP_002607844.1 and WP_002607853.1) or (WP_002610530.1 and WP_002610532.1)

21. Iron (III) transport via ABC system (FE3abc), EC 3.6.3.30
   ATP [cytosol] + H2O [cytosol] + Fe3+ [extracellular space] -> ADP [cytosol] + Fe3+ [cytosol] + H+ [cytosol] + Phosphate [cytosol]
   Genes: (WP_002607844.1 and WP_002607853.1) or (WP_002607115.1 and WP_002607116.1 and WP_002607117.1)

22. D-fructose transport via PEP:Pyr PTS (FRUpts)
   Phosphoenolpyruvate [cytosol] + D-Fructose [extracellular space] -> D-Fructose 1-phosphate [cytosol] + Pyruvate [cytosol]
   Genes: WP_002607642.1 or (WP_002606481.1 and WP_002606482.1) or (WP_002606045.1 and WP_002607642.1 and WP_002608083.1) or (WP_002606045.1 and WP_002606401.1 and WP_002606871.1 and WP_002607783.1 and WP_002608083.1 and WP_002610573.1)

23. Galactitol transport via PEP:Pyr PTS (GALTpts)
   Phosphoenolpyruvate [cytosol] + Galactitol [extracellular space] -> Galactitol 1-phosphate [cytosol] + Pyruvate [cytosol]
   Genes: WP_002606435.1 and WP_002607601.1 and WP_002607966.1

24. D-glucosamine transport via PEP:Pyr PTS (GAMpts)
   Phosphoenolpyruvate [cytosol] + D-Glucosamine [extracellular space] -> D-Glucosamine 6-phosphate [cytosol] + Pyruvate [cytosol]
   Genes: WP_002606045.1 and WP_002607508.1 and WP_002608083.1

25. D-glucose transport via PEP:Pyr PTS (GLCpts)
   Phosphoenolpyruvate [cytosol] + D-Glucose [extracellular space] -> D-Glucose 6-phosphate [cytosol] + Pyruvate [cytosol]
   Genes: (WP_002606715.1 and WP_002607814.1) or (WP_002606045.1 and WP_002607508.1 and WP_002608083.1) or (WP_002606715.1 and WP_002607814.1 and WP_002610543.1)

26. L-glutamate transport via ABC system (GLUabc), EC 3.6.3.21
   ATP [cytosol] + H2O [cytosol] + L-Glutamate [extracellular space] -> ADP [cytosol] + L-Glutamate [cytosol] + H+ [cytosol] + Phosphate [cytosol]
   Genes: WP_002610105.1 and WP_002610551.1

27. Na+/glutamate symport (GLUt4)
   L-Glutamate [extracellular space] + Sodium [extracellular space] -> L-Glutamate [cytosol] + Sodium [cytosol]
   Genes: WP_002607463.1

28. Glycine betaine transport via ABC system (GLYBabc)
   ATP [cytosol] + H2O [cytosol] + Glycine betaine [extracellular space] -> ADP [cytosol] + Glycine betaine [cytosol] + H+ [cytosol] + Phosphate [cytosol]
   Genes: WP_002606543.1 and WP_002611391.1

29. Glycine betaine transport via proton symport, reversible (GLYBt2r)
   Glycine betaine [extracellular space] + H+ [extracellular space] <-> Glycine betaine [cytosol] + H+ [cytosol]

30. Hydroquinone transport inout via proton symport (HQNt6)
   H+ [extracellular space] + Hydroquinone [extracellular space] <-> H+ [cytosol] + Hydroquinone [cytosol]

31. L-isoleucine transport via ABC system (ILEabc)
   ATP [cytosol] + H2O [cytosol] + L-Isoleucine [extracellular space] -> ADP [cytosol] + H+ [cytosol] + L-Isoleucine [cytosol] + Phosphate [cytosol]
   Genes: WP_002607321.1 and WP_002607322.1 and WP_002607323.1 and WP_002607324.1 and WP_002607325.1

32. L isoleucine reversible transport via proton symport (ILEt2r)
   H+ [extracellular space] + L-Isoleucine [extracellular space] <-> H+ [cytosol] + L-Isoleucine [cytosol]
   Genes: WP_002607403.1 or (WP_002609429.1 and WP_002609431.1)

33. Potassium transport via uniport (facilitated diffusion) (Kt1)
   Potassium [extracellular space] -> Potassium [cytosol]
   Genes: WP_002608528.1 and WP_002608529.1

34. Lactose transport via PEP:Pyr PTS (LACpts)
   Phosphoenolpyruvate [cytosol] + Lactose [extracellular space] -> Pyruvate [cytosol] + Lactose-6-phosphate [cytosol]
   Genes: WP_002607770.1 and WP_002609930.1

35. L-leucine transport via ABC system (LEUabc)
   ATP [cytosol] + H2O [cytosol] + L-Leucine [extracellular space] -> ADP [cytosol] + H+ [cytosol] + L-Leucine [cytosol] + Phosphate [cytosol]
   Genes: WP_002607321.1 and WP_002607322.1 and WP_002607323.1 and WP_002607324.1 and WP_002607325.1

36. L leucine reversible transport via proton symport (LEUt2r)
   H+ [extracellular space] + L-Leucine [extracellular space] <-> H+ [cytosol] + L-Leucine [cytosol]
   Genes: WP_002607403.1 or (WP_002609429.1 and WP_002609431.1)

37. L LACt3 (L_LACt3)
   L-Lactate [cytosol] + H+ [extracellular space] -> H+ [cytosol] + L-Lactate [extracellular space]
   Genes: WP_002607565.1

38. Malate HNa lactate antiporter (MALt10)
   L-Lactate [cytosol] + Sodium [cytosol] + 2 H+ [extracellular space] + L-Malate [extracellular space] -> 2 H+ [cytosol] + L-Malate [cytosol] + L-Lactate [extracellular space] + Sodium [extracellular space]
   Genes: WP_002607484.1

39. MALTHPabc
   ATP [cytosol] + H2O [cytosol] + Maltoheptaose [extracellular space] -> ADP [cytosol] + H+ [cytosol] + Maltoheptaose [cytosol] + Phosphate [cytosol]

40. Maltose transport via PEP:Pyr PTS (MALTpts)
   Phosphoenolpyruvate [cytosol] + Maltose [extracellular space] -> Maltose 6'-phosphate [cytosol] + Pyruvate [cytosol]
   Genes: WP_002606045.1 and WP_002607009.1 and WP_002608083.1

41. D-mannose transport via PEP:Pyr PTS (MANpts)
   Phosphoenolpyruvate [cytosol] + D-Mannose [extracellular space] -> D-Mannose 6-phosphate [cytosol] + Pyruvate [cytosol]
   Genes: WP_002606331.1 or (WP_002606045.1 and WP_002606331.1 and WP_002608083.1)

42. L-methionine transport via ABC system (METabc)
   ATP [cytosol] + H2O [cytosol] + L-Methionine [extracellular space] -> ADP [cytosol] + H+ [cytosol] + L-Methionine [cytosol] + Phosphate [cytosol]
   Genes: WP_002608298.1 and WP_002608623.1 and WP_002608625.1

43. L methionine R oxide transport via ABC system (METSRabc)
   ATP [cytosol] + H2O [cytosol] + L methionine R oxide [extracellular space] -> ADP [cytosol] + H+ [cytosol] + Phosphate [cytosol] + L methionine R oxide [cytosol]
   Genes: WP_002608298.1 and WP_002608623.1 and WP_002608625.1

44. Magnesium transport via ABC system (MG2abc), EC 3.6.3.2
   ATP [cytosol] + H2O [cytosol] + Magnesium [extracellular space] -> ADP [cytosol] + H+ [cytosol] + Magnesium [cytosol] + Phosphate [cytosol]
   Genes: WP_002608163.1 or WP_002609202.1

45. Magnesium transport in/out via permease (no H+) (MGt5)
   Magnesium [extracellular space] -> Magnesium [cytosol]
   Genes: WP_002607182.1 or WP_002608545.1

46. Manganese transport via ABC system (MNabc), EC 3.6.3.35
   ATP [cytosol] + H2O [cytosol] + Mn2+ [extracellular space] -> ADP [cytosol] + H+ [cytosol] + Mn2+ [cytosol] + Phosphate [cytosol]
   Genes: WP_002608645.1

47. Mannitol transport via PEP:Pyr PTS (MNLpts)
   Phosphoenolpyruvate [cytosol] + D-Mannitol [extracellular space] -> D-Mannitol 1-phosphate [cytosol] + Pyruvate [cytosol]
   Genes: WP_002606045.1 and WP_002607535.1 and WP_002608083.1

48. Methanesulfonate transport via ABC system (MSO3abc)
   ATP [cytosol] + H2O [cytosol] + Methanesulfonate [extracellular space] -> ADP [cytosol] + H+ [cytosol] + Methanesulfonate [cytosol] + Phosphate [cytosol]
   Genes: WP_002610604.1 and WP_002610606.1 and WP_002610609.1

49. Nitrite transport in via proton symport, reversible (NO2t2r)
   H+ [extracellular space] + Nitrite [extracellular space] <-> H+ [cytosol] + Nitrite [cytosol]

50. O-antigen unit (O5) translocase (OAO5t3pp)
   H+ [periplasm] + Undecaprenyl diphosphate galactose-rhamnose-mannose-abequose-acetyl [cytosol] -> H+ [cytosol] + Undecaprenyl diphosphate galactose-rhamnose-mannose-abequose-acetyl [periplasm]

51. O-antigen unit (O5) translocase (OAO5t3ex)
   Undecaprenyl diphosphate galactose-rhamnose-mannose-abequose-acetyl [periplasm] -> Undecaprenyl diphosphate galactose-rhamnose-mannose-abequose-acetyl [extracellular space]

52. Octadecanoate transport via proton symport (OCDCAt2pp)
   H+ [periplasm] + Octadecanoate (n-C18:0) [periplasm] -> H+ [cytosol] + Octadecanoate (n-C18:0) [cytosol]

53. Octadecenoate transport via proton symport (OCDCEAt2pp)
   H+ [periplasm] + Octadecenoate (n-C18:1) [periplasm] -> H+ [cytosol] + Octadecenoate (n-C18:1) [cytosol]

54. Phosphate transport via ABC system (PIabc), EC 3.6.3.27
   ATP [cytosol] + H2O [cytosol] + Phosphate [extracellular space] -> ADP [cytosol] + H+ [cytosol] + 2 Phosphate [cytosol]
   Genes: WP_002609095.1 or (WP_002606427.1 and WP_002609095.1 and WP_002609096.1 and WP_002609097.1)

55. Phosphate transport in/out via three Na+ symporter (PIt7)
   3 Sodium [extracellular space] + Phosphate [extracellular space] -> 3 Sodium [cytosol] + Phosphate [cytosol]
   Genes: WP_002609093.1

56. L-proline transport via ABC system (PROabc)
   ATP [cytosol] + H2O [cytosol] + L-Proline [extracellular space] -> ADP [cytosol] + H+ [cytosol] + Phosphate [cytosol] + L-Proline [cytosol]
   Genes: (WP_002606236.1 and WP_002606542.1) or (WP_002606543.1 and WP_002611391.1)

57. Riboflavin transport in via proton symport (RIBFLVt2)
   H+ [extracellular space] + Riboflavin [extracellular space] -> H+ [cytosol] + Riboflavin [cytosol]
   Genes: WP_002610042.1

58. Salicin transport via PEP:Pyr PTS (SALCpts)
   Phosphoenolpyruvate [cytosol] + Salicin [extracellular space] -> Pyruvate [cytosol] + Salicin 6-phosphate [cytosol]
   Genes: WP_002606227.1 or (WP_002606045.1 and WP_002607581.1 and WP_002608083.1)

59. Sulfate transport in via proton symport (SO4t2)
   H+ [extracellular space] + Sulfate [extracellular space] -> H+ [cytosol] + Sulfate [cytosol]
   Genes: WP_002608523.1

60. Sulfur diffusion (St)
   Sulfur [extracellular space] <-> Sulfur [cytosol]
   Genes: none (spontaneous)

61. Succinate efflux via proton symport (SUCCt2b)
   H+ [cytosol] + Succinate [cytosol] -> H+ [extracellular space] + Succinate [extracellular space]
   Genes: WP_002606010.1

62. Sucrose transport via PEP:Pyr PTS (SUCpts)
   Phosphoenolpyruvate [cytosol] + Sucrose [extracellular space] -> Pyruvate [cytosol] + Sucrose 6-phosphate [cytosol]

63. Taurine transport via ABC system (TAURabc), EC 3.6.3.36
   ATP [cytosol] + H2O [cytosol] + Taurine [extracellular space] -> ADP [cytosol] + H+ [cytosol] + Phosphate [cytosol] + Taurine [cytosol]
   Genes: WP_002610604.1 and WP_002610606.1 and WP_002610609.1

64. Uracil transport in via proton symport (URAt2)
   H+ [extracellular space] + Uracil [extracellular space] -> H+ [cytosol] + Uracil [cytosol]
   Genes: WP_002608463.1

65. L-valine transport via ABC system (VALabc)
   ATP [cytosol] + H2O [cytosol] + L-Valine [extracellular space] -> ADP [cytosol] + H+ [cytosol] + Phosphate [cytosol] + L-Valine [cytosol]
   Genes: WP_002607321.1 and WP_002607322.1 and WP_002607323.1 and WP_002607324.1 and WP_002607325.1

66. L valine reversible transport via proton symport (VALt2r)
   H+ [extracellular space] + L-Valine [extracellular space] <-> H+ [cytosol] + L-Valine [cytosol]
   Genes: WP_002607403.1 or (WP_002609429.1 and WP_002609431.1)

67. Xanthine transport in via proton symport (XANt2)
   H+ [extracellular space] + Xanthine [extracellular space] -> H+ [cytosol] + Xanthine [cytosol]
   Genes: WP_002607113.1

68. D-xylose transport in via proton symport (XYLt2)
   H+ [extracellular space] + D-Xylose [extracellular space] -> H+ [cytosol] + D-Xylose [cytosol]

69. Zinc transport via ABC system (ZNabc), EC 3.6.3.5
   ATP [cytosol] + H2O [cytosol] + Zinc [extracellular space] -> ADP [cytosol] + H+ [cytosol] + Phosphate [cytosol] + Zinc [cytosol]
   Genes: WP_002608645.1

70. Cobalt transport via ABC system (COabc)
   ATP [cytosol] + H2O [cytosol] + Co2+ [extracellular space] -> ADP [cytosol] + Co2+ [cytosol] + H+ [cytosol] + Phosphate [cytosol]
   Genes: WP_002607459.1 and WP_002607460.1 and WP_002607461.1

71. Cobalt (Co+2) transport via diffusion (extracellular to cytoplasm) (COBALTt5)
   Co2+ [cytosol] <-> Co2+ [extracellular space]